A KEGG organism pathway
Organism: Hydrogenophaga sp. BPS33 (Prokaryotes > Bacteria > Betaproteobacteria > Hydrogenophaga)
Projected from a reference pathway through KEGG orthologs, so not all of it need apply to this organism.

[Reactions]
  L-Asparagine => L-Aspartate. L-Asparagine + H2O <=> L-Aspartate + Ammonia (R00485, EC 3.5.1.1). Catalysed by L-asparaginase: F9K07_14150.
  3-Cyano-L-alanine => gamma-Glutamyl-beta-cyanoalanine. 3-Cyano-L-alanine + L-Glutamate <=> gamma-Glutamyl-beta-cyanoalanine + H2O (R03970, EC 2.3.2.2). Catalysed by gamma-glutamyltranspeptidase / glutathione hydrolase: F9K07_12010, F9K07_12275.
  3-Aminopropiononitrile => gamma-Glutamyl-beta-aminopropiononitrile. 3-Aminopropiononitrile + L-Glutamate <=> gamma-Glutamyl-beta-aminopropiononitrile + H2O (R03971, EC 2.3.2.2). Catalysed by gamma-glutamyltranspeptidase / glutathione hydrolase: F9K07_12010, F9K07_12275.
  Glycine <=> L-Serine. 5,10-Methylenetetrahydrofolate + Glycine + H2O <=> Tetrahydrofolate + L-Serine (R00945, EC 2.1.2.1). Catalysed by glycine hydroxymethyltransferase: F9K07_18920.

The pathway described above: Cyanoamino acid metabolism - Hydrogenophaga sp. BPS33
KEGG pathway hyn00460
Class: Metabolism > Metabolism of other amino acids
